A KEGG organism pathway
Organism: Streptomyces pratensis (Prokaryotes > Bacteria > Actinomycetota > Streptomyces)
The steps and any description are KEGG's general ones. This genome's genes are matched to them by orthology.

[Reaction sequence 1]
Step 1: Sulfate => Adenylyl sulfate. ATP + Sulfate <=> Diphosphate + Adenylyl sulfate (R00529, EC 2.7.7.4). Catalysed by sulfate adenylyltransferase subunit 1: Sfla_1145; sulfate adenylyltransferase subunit 2: Sfla_1144.
Step 2: Adenylyl sulfate => 3'-Phosphoadenylyl sulfate. ATP + Adenylyl sulfate <=> ADP + 3'-Phosphoadenylyl sulfate (R00509, EC 2.7.1.25). Catalysed by adenylylsulfate kinase: Sfla_1143.
Step 3: 3'-Phosphoadenylyl sulfate => Sulfite. Thioredoxin + 3'-Phosphoadenylyl sulfate <=> Thioredoxin disulfide + Sulfite + Adenosine 3',5'-bisphosphate (R02021, EC 1.8.4.8). Catalysed by phosphoadenosine phosphosulfate reductase: Sfla_1142.
Step 4: Sulfite => Hydrogen sulfide. Hydrogen sulfide + 3 NADP+ + 3 H2O <=> Sulfite + 3 NADPH + 3 H+ (R00858, EC 1.8.1.2). Catalysed by sulfite reductase (NADPH) flavoprotein alpha-component: Sfla_5526. Alternatively: Hydrogen sulfide + 6 Oxidized ferredoxin + 3 H2O <=> Sulfite + 6 Reduced ferredoxin + 6 H+ (R00859, EC 1.8.7.1). Catalysed by sulfite reductase (ferredoxin): Sfla_1140.

[Further reactions]
* Hydrogen sulfide => L-Cysteine. O-Acetyl-L-serine + Hydrogen sulfide <=> L-Cysteine + Acetate (R00897, EC 2.5.1.47). Catalysed by cysteine synthase: Sfla_5776, Sfla_6198.

[Other genes on the map]
* Sfla_2440: DoxX family protein [K16937; EC 1.8.5.2]

This pathway is Sulfur cycle - Streptomyces pratensis.
KEGG pathway sfa01320
Class: Pathway map

[Modules complete in this genome]
* Cysteine biosynthesis, serine => cysteine (M00021)
* Assimilatory sulfate reduction, sulfate => H2S (M00176)
